Inositol phosphate metabolism in Haemophilus parainfluenzae T3T1
Subsystem of AGORA 1.03 Haemophilus parainfluenzae T3T1, a genome-scale metabolic model of Haemophilus parainfluenzae T3T1. It holds 8 reactions and 5 genes.

reaction | equation | compartment | EC | gene rule | PMID
2INSD: 2-Inosose dehydratase | 2-Inosose -> D-2,3-Diketo 4-deoxy-epi-inositol + H2O | cytosol | 4.2.1.44 | g.3441.peg.1925 | -
DKDID: D-2,3-Diketo 4-deoxy-epi-inositol dehydratase | D-2,3-Diketo 4-deoxy-epi-inositol + H2O -> 2-deoxy-5-keto-D-gluconic acid + H+ | cytosol | 3.7.1 | g.3441.peg.1854 | -
5DGCLURI: 5-deoxy-glucuronate isomerase (EC 5.3.1.-) | 5-Deoxy glucuronic acid <-> 2-deoxy-5-keto-D-gluconic acid | cytosol | - | g.3441.peg.1632 | -
D5KGK: 2-Deoxy-5-Keto-D-gluconate kinase | ATP + 2-deoxy-5-keto-D-gluconic acid -> ADP + 6-phosphonato-5-dehydro-2-deoxy-D-gluconate(3-) + H+ | cytosol | 2.7.1.92 | g.3441.peg.1632 and g.3441.peg.1845 | -
DKDID2: D-2,3-Dikety 4-deoxy-epi-inisitol dehydratase | D-2,3-Diketo 4-deoxy-epi-inositol + H2O -> 5-Deoxy glucuronic acid + H+ | cytosol | - | g.3441.peg.1854 | -
MI1PP: Myo-Inositol 1-Phosphatase | H2O + 1D-myo-inositol 1-phosphate(2-) -> myo-inositol + phosphate | cytosol | 3.1.3.25 | g.3441.peg.1152 | -
MI3PP: Myo-Inositol 3-Phosphatase | H2O + 1D-myo-inositol 3-phosphate(2-) -> myo-inositol + phosphate | cytosol | 3.1.3.25 | g.3441.peg.1152 | -
MI4PP: Myo-Inositol 4-Phosphatase | H2O + 1D-myo-inositol 4-phosphate(2-) -> myo-inositol + phosphate | cytosol | 3.1.3.25 | g.3441.peg.1152 | -